bh_gapfilled_model (danielriosgarza/FastNNGapfiller): Glycerophospholipid metabolism
Organism: an organism or community that the file does not name
4 reactions.
The model file names no subsystems; reactions are grouped by the subsystem or pathway that their identifiers have in BiGG, VMH, KEGG or MetaCyc, so a group may be only a fragment of its pathway.

- (2S)-2,3-bis{[(3R,7R,11R)-3,7,11,15-tetramethylhexadecyl]oxy}propyl phosphate + 8 NADP <=> 2,3-Bis-O-(geranylgeranyl)glycerol 1-phosphate + 8 NADPH + 8 H+ in the cytosol. 2,3-bis-(O-phytany)l-sn-glycerol 1-phosphate:NADP+ oxidoreductase, no gene assigned.
- 8 NAD + (2S)-2,3-bis{[(3R,7R,11R)-3,7,11,15-tetramethylhexadecyl]oxy}propyl phosphate <=> 8 NADH + 8 H+ + 2,3-Bis-O-(geranylgeranyl)glycerol 1-phosphate in the cytosol. 2,3-bis-(O-phytany)l-sn-glycerol 1-phosphate:NAD+ oxidoreductase (EC 1.3.1.101), no gene assigned.
- A + (2S)-2,3-bis{[(3R,7R,11R)-3,7,11,15-tetramethylhexadecyl]oxy}propyl phosphate <=> 2,3-Bis-O-(geranylgeranyl)glycerol 1-phosphate + AH2 in the cytosol. 2,3-bis-(O-phytanyl)-sn-glycerol 1-phosphate:acceptor oxidoreductase (EC 1.3.99.34), no gene assigned.
- H2O + Phosphatidylethanolamine <=> Carboxylic acid + L-2-Lysophosphatidylethanolamine + H+ in the cytosol. Phosphatidylethanolamine 2-acylhydrolase (EC 3.1.1.4), no gene assigned.